One subsystem of CP045416 (sDiegoMart/coralme), a genome-scale metabolic model of an organism or community that the file does not name: 11 reactions and 12 genes.
The model file names no subsystems; reactions are grouped by the subsystem or pathway that their identifiers have in BiGG, VMH, KEGG or MetaCyc, so a group may be only a fragment of its pathway.

- H2O + S-Adenosyl-L-homocysteine <-> Adenosine + L-Homocysteine in the cytosol. Adenosylhomocysteinase (EC 3.3.1.1), encoded by G_PA14_05620.
- 5-Methyltetrahydrofolate + L-Homocysteine -> H+ + L-Methionine + 5,6,7,8-Tetrahydrofolate in the cytosol. Methionine synthase (EC 2.1.1.13, 2.1.1.14), encoded by G_PA14_40670 or G_PA14_39590.
- ATP + H2O + L-Methionine -> Phosphate + Diphosphate + S-Adenosyl-L-methionine in the cytosol. Methionine adenosyltransferase (EC 2.5.1.6), encoded by G_PA14_07090.
- Hydrogen peroxide + L-Methionine -> H2O + L-Methionine Sulfoxide in the cytosol. Methionine oxidation (spontaneous), encoded by G_PA_s0001.
- Reduced thioredoxin + L-Methionine Sulfoxide -> H2O + L-Methionine + Oxidized thioredoxin in the cytosol. L-methionine-S-oxide reductase (EC 1.8.4.13, 1.8.4.14, 1.8.4.11), encoded by (G_PA14_66330 and G_PA14_69200) or (G_PA14_66330 and G_PA14_11340).
- Hydrogen peroxide + L-Methionine -> H2O + L-methionine-R-sulfoxide in the cytosol. Methionine oxidation 2 (spontaneous), encoded by G_PA_s0001.
- Reduced thioredoxin + L-methionine-R-sulfoxide -> H2O + L-Methionine + Oxidized thioredoxin in the cytosol. L-methionine-R-sulfoxide reductase (EC 1.8.4.14, 1.8.4.11), encoded by (G_PA14_66330 and G_PA14_69200) or (G_PA14_66330 and G_PA14_11340).
- Acetyl-CoA + L-Homoserine <-> Coenzyme A + O Acetyl L homoserine in the cytosol. Homoserine O trans acetylase (EC 2.3.1.31), encoded by G_PA14_05080 and G_PA14_05070.
- O Acetyl L homoserine + Hydrogen sulfide -> H+ + Acetate + L-Homocysteine in the cytosol. O acetylhomoserine  thiol  lyase (EC 2.5.1.49, 2.5.1.-), encoded by G_PA14_66440 or G_PA14_23930.
- L-Cysteine + O-Succinyl-L-homoserine -> H+ + Succinate + L-Cystathionine in the cytosol. O-succinylhomoserine lyase (L-cysteine) (EC 2.5.1.48, 2.5.1.-), encoded by G_PA14_23930.
- H2O + O-Succinyl-L-homoserine -> Ammonium + H+ + 2-Oxobutanoate + Succinate in the cytosol. O succinylhomoserine lyase  elimination   reversible (EC 2.5.1.48, 4.2.99.9, 4.3.1.-, 2.5.1.-), encoded by G_PA14_23930.

Genes: G_PA14_05620, G_PA14_66440, G_PA14_23930, G_PA14_05080, G_PA14_05070, G_PA14_07090, G_PA_s0001, G_PA14_40670, G_PA14_39590, G_PA14_66330, G_PA14_69200, G_PA14_11340

Subsystem: Methionine Metabolism